Benzoate degradation in Mediterranea massiliensis (metagenomic species pangenome msp_0211)
Subsystem of Gut microbiome atlas model msp_0211, a genome-scale metabolic model of Mediterranea massiliensis (metagenomic species pangenome msp_0211). It holds 4 reactions.
The model file names no subsystems; reactions are grouped by the subsystem or pathway that their identifiers have in BiGG, VMH, KEGG or MetaCyc, so a group may be only a fragment of its pathway.

- 4-Carboxy-4-hydroxy-2-oxoadipate => Pyruvate + Oxaloacetate in the cytosol. 4-Hydroxy-4-carboxymethyl-2-oxoglutarate pyruvate-lyase (EC 4.1.3.17), no gene assigned.
- 2 Pyruvate => Parapyruvate in the cytosol. 4-Hydroxy-4-methyl-2-oxoglutarate pyruvate-lyase (EC 4.1.3.17), no gene assigned.
- NADPH + H+ + Acetoacetyl-CoA => NADP + (S)-3-Hydroxybutyryl-CoA in the cytosol. (S)-3-Hydroxybutanoyl-CoA:NADP+ oxidoreductase (EC 1.1.1.157), no gene assigned.
- H+ + 4-Carboxymuconolactone <=> CO2 + 3-oxoadipate-enol-lactone in the cytosol. 4-Carboxymuconolactone carboxy-lyase (EC 4.1.1.44), no gene assigned.